Path2Models BMID000000142013: Polycyclic aromatic hydrocarbon degradation
Organism: Campylobacter jejuni subsp. jejuni serotype O:23/36 (strain 81-176)
4 reactions and 2 genes.
The model assigns no subsystems; reactions are grouped by the KEGG pathway of their KEGG reaction, so a group may be only a fragment of its pathway. Arrows are two-way because the pipeline did not curate directions.

1. R05657, EC 2.1.1.-
   1-phenanthrol + CH3-R <=> L-argininium(1+) + 1-methoxyphenanthrene  (intracellular)
   Genes: CJJ81176_1454
   KEGG R05657

2. R09180, EC 2.1.1.-
   CH3-R + 1-Hydroxy-6-methoxypyrene <=> 1,6-Dimethoxypyrene + L-argininium(1+)  (intracellular)
   Genes: CJJ81176_1454
   KEGG R09180

3. R09177, EC 2.1.1.-
   H(+) + S-adenosyl-L-homocysteine + 1-Methoxypyrene <=> S-adenosyl-L-methionine + 1-Hydroxypyrene  (intracellular)
   Genes: CJJ81176_1454
   KEGG R09177

4. R07804, EC 1.3.1.-
   2 H(+) + 3,4-dihydroxyfluorene <=> (+)-(3S,4R)-3,4-dihydroxy-3,4-dihydrofluorene  (intracellular)
   Genes: CJJ81176_0386
   KEGG R07804